One subsystem of Model Exported from COBRA Toolbox (emilpaulitz/PCM), a genome-scale metabolic model of an organism or community that the file does not name: 7 reactions and 7 genes.

reaction | equation | compartment | EC | gene rule | PMID
AICAR transformylase | 10-Formyltetrahydrofolate + 5-amino-1-(5-phospho-D-ribosyl)imidazole-4-carboxamide → 5,6,7,8-Tetrahydrofolate + 5-Formamidoimidazole-4-carboxamide ribotide | chloroplast | 2.1.2.3 | ATSus_1_2G34090 | -
PRAM_GAR lygase | Adenosine 5-triphosphate + Glycine + 5-phospho-beta-D-ribosylaminium → Adenosine 5-diphosphate + Orthophosphate + H+, proton + 5-phosphoribosylglycineamide | chloroplast | 6.3.4.13 | ATSus_1_1G18670 | -
MTHF_nfgar formyltransferase | 10-Formyltetrahydrofolate + 5-phosphoribosylglycineamide → H+, proton + 5,6,7,8-Tetrahydrofolate + 5-phosphoribosyl-formylglycinamide | chloroplast | 2.1.2.2 | ATSus_1_1G37900 | -
FGAM_L-glutamate amido-ligase | H2O, water + Adenosine 5-triphosphate + Glutamine + 5-phosphoribosyl-formylglycinamide → Adenosine 5-diphosphate + Orthophosphate + Glutamate + H+, proton + 5-phosphoribosyl-N-formyl glycineamidine | chloroplast | 6.3.5.3 | ATSus_1_1G66160 | -
2-Formamido-5-phospo-ribosyl acetamide cyclo-ligase | Adenosine 5-triphosphate + 5-phosphoribosyl-N-formyl glycineamidine → Adenosine 5-diphosphate + Orthophosphate + H+, proton + 5-Aminoimidazole ribonucleotide | chloroplast | 6.3.3.1 | ATSus_1_3G50760 | -
PIMCAR carboxy-lyase | 5-Aminoimidazole ribonucleotide + CO2, carbon dioxide → H+, proton + 5-amino-1-(5-phosphonato-D-ribosyl)imidazolium-4-carboxylate | chloroplast | 4.1.1.21 | ATSus_1_2G36620 | -
SAICAR synthetase | Adenosine 5-triphosphate + Aspartate + 5-amino-1-(5-phosphonato-D-ribosyl)imidazolium-4-carboxylate → Adenosine 5-diphosphate + Orthophosphate + 2 H+, proton + (2S)-2-[5-amino-1-(5-O-phosphonato-beta-D-ribosyl)imidazole-4-carboxamido]succinate | chloroplast | 6.3.2.6 | ATSus_1_3G30360 | -

Genes: ATSus_1_2G34090, ATSus_1_1G66160, ATSus_1_3G50760, ATSus_1_1G37900, ATSus_1_2G36620, ATSus_1_1G18670, ATSus_1_3G30360

Subsystem: IMP synthesis